Cardiolipin Biosynthesis CL(10:0/18:0/i-21:0/i-22:0) (SMP0178733)

Organism: Homo sapiens
Category: Metabolite Pathway / Metabolic

Summary:
Cardiolipin (CL) is an important component of the inner mitochondrial membrane where it constitutes about 20% of the total lipid composition. It is essential for the optimal function of numerous enzymes that are involved in mitochondrial energy metabolism (Wikipedia). Cardiolipin biosynthesis occurs mainly in the mitochondria, but there also exists an alternative synthesis route for CDP-diacylglycerol that takes place in the endoplasmic reticulum. This second route may supplement this pathway. All membrane-localized enzymes are coloured dark green in the image. First, dihydroxyacetone phosphate (or glycerone phosphate) from glycolysis is used by the cytosolic enzyme glycerol-3-phosphate dehydrogenase [NAD(+)] to synthesize sn-glycerol 3-phosphate. Second, the mitochondrial outer membrane enzyme glycerol-3-phosphate acyltransferase esterifies an acyl-group to the sn-1 position of sn-glycerol 3-phosphate to form 1-acyl-sn-glycerol 3-phosphate (lysophosphatidic acid or LPA). Third, the enzyme 1-acyl-sn-glycerol-3-phosphate acyltransferase converts LPA into phosphatidic acid (PA or 1,2-diacyl-sn-glycerol 3-phosphate) by esterifying an acyl-group to the sn-2 position of the glycerol backbone. PA is then transferred to the inner mitochondrial membrane to continue cardiolipin synthesis. Fourth, magnesium-dependent phosphatidate cytidylyltransferase catalyzes the conversion of PA into CDP-diacylglycerol. Fifth, CDP-diacylglycerol--glycerol-3-phosphate 3-phosphatidyltransferase synthesizes phosphatidylglycerophosphate (PGP). Sixth, phosphatidylglycerophosphatase and protein-tyrosine phosphatase dephosphorylates PGP to form phosphatidylglycerol (PG). Last, cardiolipin synthase catalyzes the synthesis of cardiolipin by transferring a phosphatidyl group from a second CDP-diacylglycerol to PG. It requires a divalent metal cation cofactor.

Proteins:
Glycerol-3-phosphate dehydrogenase [NAD(+)], cytoplasmic (GPD1, P21695); 1-Acyl-sn-glycerol-3-phosphate acyltransferase epsilon (AGPAT5, Q9NUQ2); Phosphatidate cytidylyltransferase 2 (CDS2, O95674); CDP-diacylglycerol--glycerol-3-phosphate 3-phosphatidyltransferase, mitochondrial (PGS1, Q32NB8); Phosphatidylglycerophosphatase and protein-tyrosine phosphatase 1 (PTPMT1, Q8WUK0); Cardiolipin synthase (CRLS1, Q9UJA2); Glycerol-3-phosphate acyltransferase

Genes in the diagram:
GPAM

Metabolites:
CDP-DG(10:0/18:0); CDP-DG(i-21:0/i-22:0); Coenzyme A; Cytidine monophosphate; Cytidine triphosphate; Decanoyl-CoA; Dihydroxyacetone phosphate; Glycerol 3-phosphate; Hydrogen Ion; LysoPA(10:0/0:0); NAD; NADH; PA(10:0/18:0); PG(16:0/16:0); PGP(10:0/18:0); Phosphate; Pyrophosphate; Stearoyl-CoA; Water

Reactions among these elements:
1. Dihydroxyacetone phosphate + NADH => Glycerol 3-phosphate + NAD; catalysed by Glycerol-3-phosphate dehydrogenase [NAD(+)], cytoplasmic (GPD1)
2. Decanoyl-CoA + Glycerol 3-phosphate => Coenzyme A + LysoPA(10:0/0:0); catalysed by Glycerol-3-phosphate acyltransferase (GPAM), glycerol-3-phosphate acyltransferase
3. LysoPA(10:0/0:0) + Stearoyl-CoA => Coenzyme A + PA(10:0/18:0); catalysed by 1-Acyl-sn-glycerol-3-phosphate acyltransferase epsilon

References:
PMID 16678169, PMID 21173190, PMID 22409430, PMID 16460752, PMID 24549054, PMID 7772607, PMID 14702039, PMID 17974005